One subsystem of Pseudomonas_mandelii (AuReMe/HoloInteract), a genome-scale metabolic model of Pseudomonas mandelii: 5 reactions and 7 genes.

1. GMP/IMP nucleotidase
   AMP + H2O → adenosine + phosphate  (cytosol)
   Genes: (K3369_RS09640) or (K3369_RS02230)

2. adenosine deaminase
   adenosine + H2O + H+ → inosine + ammonium  (cytosol)
   Genes: K3369_RS04315

3. pyrimidine/purine nucleoside phosphorylase
   inosine + phosphate ⇌ hypoxanthine + α-D-ribose-1-phosphate  (cytosol)
   Genes: K3369_RS09905

4. xanthine dehydrogenase small subunit
   hypoxanthine + NAD+ + H2O → xanthine + NADH + H+  (cytosol)
   Genes: (K3369_RS21715) or (K3369_RS21720)

5. xanthine dehydrogenase small subunit
   xanthine + NAD+ + H2O ⇌ urate + NADH + H+  (cytosol)
   Genes: (K3369_RS21715) or (K3369_RS21720) or (K3369_RS21725)

Subsystem: adenosine nucleotides degradation II